Lactobacillus salivarius strain KLW001 (Tjmoutinho/Lactobacillus): Exchange and demand reactions
Organism: Ligilactobacillus salivarius
86 reactions.

Boundary reactions, extracellular, both ways: H+; L-methionine R-oxide; Pb; Glycine; L-alanylglycine; ala-L-Thr-L; ala-L-glu-L; Salicin; Cd2+; GLUM; D-Fructose; H2O; L-Glutamate; Na+; Cu2+; Glycerol-3-phosphate; D-Mannitol; Cys-Gly; GLCN; NH3; Maltose; Glycerol; Gly-Met; Phosphate; L-Methionine; Zn2+; ala-L-asp-L; Sucrose; Dulcose; Gly-Phe; D-Serine; L-Serine; D-Methionine; N-Acetyl-D-glucosamine; Gly-Cys; Ursin; XAN; Gly-Gln; Riboflavin; Sorbitol; D-Alanine; Mg; L-Malate; D-Mannose; L-Lysine; Gly-Tyr; fe3; Mn2+; Co2+; L-Methionine S-oxide; 2-Oxoglutarate; Hg2+; Ala-Leu; gly-asp-L; D-Glucose; TRHL; HYXN; gly-pro-L; Gly-Leu; BIOT; O2; gly-glu-L; Ala-Gln; Uracil; met-L-ala-L; gly-asn-L; K+; Ala-His; CELB; CO2; L-Isoleucine; Sulfate; Menaquinone 7; Nicotinamide ribonucleotide; Cl-; L-Valine; Ca2+; ocdca; Folate; L-Tryptophan; Heme; Lanosterol; Spermidine; Thiamin; PAN.
Boundary reactions, cytosol, both ways: Biomass.